# Cardiolipin Biosynthesis CL(i-12:0/i-12:0/16:0/i-19:0) (SMP0375904)

Organism: Homo sapiens
Category: Metabolite Pathway / Metabolic

## Reactions among these elements
1. Dihydroxyacetone phosphate + NADH => Glycerol 3-phosphate + NAD; catalysed by Glycerol-3-phosphate dehydrogenase [NAD(+)], cytoplasmic (GPD1)
2. Isododecanoyl-CoA + Glycerol 3-phosphate => Coenzyme A + LysoPA(i-12:0/0:0); catalysed by Glycerol-3-phosphate acyltransferase (GPAM)
3. LysoPA(i-12:0/0:0) + Isododecanoyl-CoA => PA(i-12:0/i-12:0) + Coenzyme A; catalysed by 1-Acyl-sn-glycerol-3-phosphate acyltransferase epsilon (AGPAT5)
4. Cytidine triphosphate + PA(i-12:0/i-12:0) => Pyrophosphate + CDP-DG(i-12:0/i-12:0); catalysed by Phosphatidate cytidylyltransferase 2 (CDS2)
5. CDP-DG(i-12:0/i-12:0) + Glycerol 3-phosphate => PGP(i-12:0/i-12:0) + Cytidine monophosphate; catalysed by CDP-diacylglycerol--glycerol-3-phosphate 3-phosphatidyltransferase, mitochondrial (PGS1)

## Proteins
Glycerol-3-phosphate dehydrogenase [NAD(+)], cytoplasmic (GPD1, P21695); 1-Acyl-sn-glycerol-3-phosphate acyltransferase epsilon (AGPAT5, Q9NUQ2); Phosphatidate cytidylyltransferase 2 (CDS2, O95674); CDP-diacylglycerol--glycerol-3-phosphate 3-phosphatidyltransferase, mitochondrial (PGS1, Q32NB8); Phosphatidylglycerophosphatase and protein-tyrosine phosphatase 1 (PTPMT1, Q8WUK0); Cardiolipin synthase (CRLS1, Q9UJA2); Glycerol-3-phosphate acyltransferase

## Genes in the diagram
GPAM

## Metabolites
CDP-DG(16:0/i-19:0); CDP-DG(i-12:0/i-12:0); Coenzyme A; Cytidine monophosphate; Cytidine triphosphate; Dihydroxyacetone phosphate; Glycerol 3-phosphate; Hydrogen Ion; Isododecanoyl-CoA; LysoPA(i-12:0/0:0); NAD; NADH; PA(i-12:0/i-12:0); PG(16:0/16:0); PGP(i-12:0/i-12:0); Phosphate; Pyrophosphate; Water

## Summary
Cardiolipin (CL) is an important component of the inner mitochondrial membrane where it constitutes about 20% of the total lipid composition. It is essential for the optimal function of numerous enzymes that are involved in mitochondrial energy metabolism (Wikipedia). Cardiolipin biosynthesis occurs mainly in the mitochondria, but there also exists an alternative synthesis route for CDP-diacylglycerol that takes place in the endoplasmic reticulum. This second route may supplement this pathway. All membrane-localized enzymes are coloured dark green in the image. First, dihydroxyacetone phosphate (or glycerone phosphate) from glycolysis is used by the cytosolic enzyme glycerol-3-phosphate dehydrogenase [NAD(+)] to synthesize sn-glycerol 3-phosphate. Second, the mitochondrial outer membrane enzyme glycerol-3-phosphate acyltransferase esterifies an acyl-group to the sn-1 position of sn-glycerol 3-phosphate to form 1-acyl-sn-glycerol 3-phosphate (lysophosphatidic acid or LPA). Third, the enzyme 1-acyl-sn-glycerol-3-phosphate acyltransferase converts LPA into phosphatidic acid (PA or 1,2-diacyl-sn-glycerol 3-phosphate) by esterifying an acyl-group to the sn-2 position of the glycerol backbone. PA is then transferred to the inner mitochondrial membrane to continue cardiolipin synthesis. Fourth, magnesium-dependent phosphatidate cytidylyltransferase catalyzes the conversion of PA into CDP-diacylglycerol. Fifth, CDP-diacylglycerol--glycerol-3-phosphate 3-phosphatidyltransferase synthesizes phosphatidylglycerophosphate (PGP). Sixth, phosphatidylglycerophosphatase and protein-tyrosine phosphatase dephosphorylates PGP to form phosphatidylglycerol (PG). Last, cardiolipin synthase catalyzes the synthesis of cardiolipin by transferring a phosphatidyl group from a second CDP-diacylglycerol to PG. It requires a divalent metal cation cofactor.

## References
PMID 16678169, PMID 21173190, PMID 22409430, PMID 18238778, PMID 16460752, PMID 24549054, PMID 7772607, PMID 14702039, PMID 17974005